One subsystem of output_orthofinder_from_IAI1 (PaulineGHG/aucomana), a genome-scale metabolic model of an organism or community that the file does not name: 7 reactions and 12 genes.

1. enolase
   2-phospho-D-glycerate <=> H2O + phosphoenolpyruvate  (cytosol)
   Genes: (LF82_2028) or (LF82_0562) or (LF82_2027)

2. pyruvate kinase I
   H+ + phosphoenolpyruvate + ADP => pyruvate + ATP  (cytosol)
   Genes: (LF82_1790) or (LF82_1789)

3. phosphoenolpyruvate synthase
   H2O + ATP + pyruvate <=> 2 H+ + phosphate + phosphoenolpyruvate + AMP  (cytosol)
   Genes: LF82_1709

4. phosphoglycero mutase III, cofactor-independent
   2-phospho-D-glycerate <=> 3-phospho-D-glycerate  (cytosol)
   Genes: (LF82_0917) or (LF82_0916)

5. fructose-bisphosphate aldolase, class II
   β-D-fructose 1,6-bisphosphate <=> glycerone phosphate + D-glyceraldehyde 3-phosphate  (cytosol)
   Genes: (LF82_0623) or (LF82_0624)

6. triosephosphate isomerase
   D-glyceraldehyde 3-phosphate <=> glycerone phosphate  (cytosol)
   Genes: LF82_2292

7. glucosephosphate isomerase
   D-glucopyranose 6-phosphate <=> β-D-fructofuranose 6-phosphate  (cytosol)
   Genes: LF82_1629

Genes: LF82_2028, LF82_0562, LF82_2027, LF82_0917, LF82_0916, LF82_0623, LF82_0624, LF82_1790, LF82_1789, LF82_1709, LF82_1629, LF82_2292

Subsystem: glycolysis V (Pyrococcus)